Nucleotide salvage pathway in Fusobacterium nucleatum subsp animalis OT 420
Subsystem of AGORA2 Fusobacterium nucleatum subsp animalis OT 420, a genome-scale metabolic model of Fusobacterium nucleatum subsp animalis OT 420, version 2.01. It holds 4 reactions and 5 genes.

1. Adenine Phosphoribosyltransferase (ADPT), EC 2.4.2.7, 2.4.2.8
   Adenine + 5-Phospho-alpha-D-ribose 1-diphosphate → AMP + Diphosphate  (cytosol)
   Genes: NG73_RS03520 or NG73_RS01915
   Rhea 16612; KEGG R00190; MetaNetX MNXR95482

2. Guanine Phosphoribosyltransferase (GUAPRT), EC 2.4.2.22, 2.4.2.7, 2.4.2.8
   Guanine + 5-Phospho-alpha-D-ribose 1-diphosphate → GMP + Diphosphate  (cytosol)
   Genes: NG73_RS06710
   Rhea 25427; KEGG R01229; MetaNetX MNXR100409

3. Hypoxanthine Phosphoribosyltransferase (Hypoxanthine) (HXPRT), EC 2.4.2.8
   Hypoxanthine + 5-Phospho-alpha-D-ribose 1-diphosphate → IMP + Diphosphate  (cytosol)
   Genes: NG73_RS06710
   Rhea 17976; KEGG R01132; MetaNetX MNXR100752

4. uracil phosphoribosyltransferase (UPPRT), EC 2.4.2.9
   5-Phospho-alpha-D-ribose 1-diphosphate + uracil → Diphosphate + UMP  (cytosol)
   Genes: (NG73_RS01640 or NG73_RS00415) and NG73_RS01640
   KEGG R00966; MetaNetX MNXR105142

Genes: NG73_RS03520, NG73_RS01915, NG73_RS06710, NG73_RS01640, NG73_RS00415